# Mycolic acid biosynthesis - Chlamydia trachomatis G/SotonG1
KEGG pathway ctrg00074
Organism: Chlamydia trachomatis G/SotonG1 (Prokaryotes > Bacteria > Chlamydiota > Chlamydia)
The steps and any description are KEGG's general ones. This genome's genes are matched to them by orthology.
Class: Metabolism > Lipid metabolism

Reactions:
  Malonyl-CoA + Acyl-carrier protein => Malonyl-[acyl-carrier protein]. Malonyl-CoA + Acyl-carrier protein <=> CoA + Malonyl-[acyl-carrier protein] (R01626, EC 2.3.1.39). Catalysed by [acyl-carrier-protein] S-malonyltransferase: SOTONG1_00247.
  Apo-[acyl-carrier protein] => Acyl-carrier protein. CoA + Apo-[acyl-carrier protein] <=> Adenosine 3',5'-bisphosphate + Acyl-carrier protein (R01625, EC 2.7.8.7). Catalysed by holo-[acyl-carrier protein] synthase: SOTONG1_00101.

Other genes on the map:
  SOTONG1_00245: acyl carrier protein [K02078]
